Bifidobacterium_6 (cgj-tang/MAMBO_MCMC_run): Glycolysis / Gluconeogenesis
Organism: an organism or community that the file does not name
12 reactions and 13 genes.
The model file names no subsystems; reactions are grouped by the subsystem or pathway that their identifiers have in BiGG, VMH, KEGG or MetaCyc, so a group may be only a fragment of its pathway.

- 2-Phospho-D-glycerate ⇌ H2O + Phosphoenolpyruvate in the cytosol_0. 2-Phospho-D-glycerate hydro-lyase (EC 4.2.1.11), encoded by kb|g.26958.CDS.1297.
- ATP + Pyruvate ⇌ ADP + Phosphoenolpyruvate in the cytosol_0. ATP:pyruvate O2-phosphotransferase (EC 2.7.1.40), encoded by kb|g.26958.CDS.207.
- Glucose-1-phosphate ⇌ D-glucose-6-phosphate in the cytosol_0. alpha-D-Glucose 1-phosphate 1,6-phosphomutase (EC 5.4.2.2, 5.4.2.5), encoded by kb|g.26958.CDS.1721.
- D-glucose-6-phosphate ⇌ beta-D-Glucose 6-phosphate in the cytosol_0. alpha-D-Glucose 6-phosphate ketol-isomerase (EC 5.1.3.15, 5.3.1.9), encoded by kb|g.26958.CDS.1661.
- beta-D-Glucose 6-phosphate ⇌ D-fructose-6-phosphate in the cytosol_0. beta-D-Glucose 6-phosphate ketol-isomerase (EC 5.3.1.9), encoded by kb|g.26958.CDS.1661.
- NAD + L-Lactate ⇌ NADH + Pyruvate + H+ in the cytosol_0. (S)-Lactate:NAD+ oxidoreductase (EC 1.1.1.27), encoded by (kb|g.26958.CDS.554) or (kb|g.26958.CDS.744).
- Pyruvate + TPP + H+ → CO2 + 2-Hydroxyethyl-ThPP in the cytosol_0. pyruvate:thiamin diphosphate acetaldehydetransferase (EC 1.2.4.1, 2.2.1.6, 4.1.1.1), encoded by (kb|g.26958.CDS.1211) and (kb|g.26958.CDS.1306).
- NAD + Phosphate + Glyceraldehyde3-phosphate ⇌ NADH + 1,3-Bisphospho-D-glycerate in the cytosol_0. D-Glyceraldehyde-3-phosphate:NAD+ oxidoreductase(phosphorylating) (EC 1.2.1.12, 1.2.1.59), encoded by kb|g.26958.CDS.401.
- ATP + H+ + 3-Phosphoglycerate ⇌ ADP + 1,3-Bisphospho-D-glycerate in the cytosol_0. ATP:3-phospho-D-glycerate 1-phosphotransferase (EC 2.7.2.3), encoded by kb|g.26958.CDS.425.
- NAD + Ethanol ⇌ NADH + H+ + Acetaldehyde in the cytosol_0. Ethanol:NAD+ oxidoreductase (EC 1.1.1.1, 1.1.1.71), encoded by kb|g.26958.CDS.1407.
- 2-Phospho-D-glycerate ⇌ 3-Phosphoglycerate in the cytosol_0. 2-Phospho-D-glycerate 2,3-phosphomutase (EC 5.4.2.1, 5.4.2.11, 5.4.2.12), encoded by kb|g.26958.CDS.1117.
- Glyceraldehyde3-phosphate ⇌ Glycerone-phosphate in the cytosol_0. D-Glyceraldehyde-3-phosphate ketol-isomerase (EC 5.3.1.1), encoded by kb|g.26958.CDS.248.